One subsystem of AGORA2 Streptococcus salivarius M18, a genome-scale metabolic model of Streptococcus salivarius M18, version 2.01: 3 reactions and 3 genes.

1. CMP-N-acetylneuraminate:alpha-N-acetylneuraminyl-2,3-beta-D-galactoside alpha-2,8-N-acetylneuraminyltransferase
   CMP-N-acetyl-beta-neuraminate(2-) + alpha-N-acetylneuraminosyl-(2->3)-beta-D-galactosyl-(1->4)-beta-D-glucosylceramide(1-) <-> CMP + GD3 + proton  (cytosol)
   Genes: SSALIVM18_RS05595

2. CMP-N-acetylneuraminate:alpha-N-acetylneuraminyl-2,3-beta-D-galactoside alpha-2,8-N-acetylneuraminyltransferase
   alpha-N-Acetylneuraminyl-2,3-beta-D-galactosyl-R + CMP-N-acetyl-beta-neuraminate(2-) <-> alpha-N-Acetylneuraminyl-2,8-alpha-N-acetylneuraminyl-2,3-beta-D- galactosyl-R + CMP + proton  (cytosol)
   Genes: SSALIVM18_RS05595

3. D-Galactosyl-N-acetyl-D-galactosaminyl-(N-acetylneuraminyl)-D- galactosyl-D-glucosylceramide galactohydrolase
   ganglioside GM1 + Water <-> N-Acetyl-D-galactosaminyl-1,4-beta-N-acetylneuraminyl-2,3-alpha-D- galactosyl-1,4-beta-D-glucosylceramide + D-Galactose  (cytosol)
   Genes: SSALIVM18_RS03375 or WP_004182258.1

Genes: SSALIVM18_RS05595, SSALIVM18_RS03375, WP_004182258.1

Subsystem: N-glycan degradation